Pyrimidine catabolism in Staphylococcus aureus M0770
Subsystem of AGORA2 Staphylococcus aureus M0770, a genome-scale metabolic model of Staphylococcus aureus M0770, version 2.01. It holds 10 reactions and 4 genes.

1. DCMP Deaminase (DCMPDA), EC 3.5.4.12
   dCMP + H2O + H+ <=> dUMP + Ammonium  (cytosol)
   Genes: U3E_RS17670

2. 5-Nucleotidase (dUMP) (NTD1), EC 3.1.3.5, 3.1.3.89
   dUMP + H2O => Deoxyuridine + phosphate  (cytosol)
   Genes: U3E_RS09485

3. 5-Nucleotidase (UMP) (NTD2), EC 3.1.3.5
   H2O + UMP => phosphate + Uridine  (cytosol)
   Genes: U3E_RS09485

4. Pyrimidine-Nucleoside Phosphorylase (Uracil) (PYNP2r), EC 2.4.2.2, 2.4.2.3
   phosphate + Uridine <=> alpha-D-Ribose 1-phosphate + uracil  (cytosol)
   Genes: U3E_RS06540

5. pyrimidine nucleoside phosphorylase cytosine (PYNP1r), EC 2.4.2.2
   cytosine + alpha-D-Ribose 1-phosphate <=> Cytidine + phosphate  (cytosol)
   Genes: U3E_RS06540

6. Cytidine Deaminase (CYTD), EC 3.5.4.5
   Cytidine + H2O + H+ => Ammonium + Uridine  (cytosol)
   Genes: U3E_RS17575

7. 5-Nucleotidase (dCMP) (NTD3), EC 3.1.3.5, 3.1.3.89
   dCMP + H2O => Deoxycytidine + phosphate  (cytosol)
   Genes: U3E_RS09485

8. Deoxycytidine Deaminase (DCYTD), EC 3.5.4.5
   Deoxycytidine + H2O + H+ => Deoxyuridine + Ammonium  (cytosol)
   Genes: U3E_RS17575

9. 5-Nucleotidase (CMP) (NTD4), EC 3.1.3.5, 3.1.3.91
   CMP + H2O => Cytidine + phosphate  (cytosol)
   Genes: U3E_RS09485

10. 5-Nucleotidase (dTMP) (NTD5), EC 3.1.3.35, 3.1.3.5, 3.1.3.89
   dTMP + H2O => phosphate + Thymidine  (cytosol)
   Genes: U3E_RS09485